output_pathwaytools_IAI1 (PaulineGHG/aucomana): formaldehyde oxidation I
Organism: an organism or community that the file does not name
3 reactions and 4 genes.

1. glucose-6-phosphate dehydrogenase (GLU6PDEHYDROG-RXN)
   D-glucopyranose 6-phosphate + NADP+ => 6-phospho D-glucono-1,5-lactone + NADPH + H+  (cytosol)
   Genes: ECIAI1_1925

2. 6-phosphogluconolactonase (6PGLUCONOLACT-RXN)
   6-phospho D-glucono-1,5-lactone + H2O => H+ + D-gluconate 6-phosphate  (cytosol)
   Genes: (ECIAI1_0735) or (ECIAI1_3898)

3. glucosephosphate isomerase (PGLUCISOM-RXN)
   D-glucopyranose 6-phosphate <=> β-D-fructofuranose 6-phosphate  (cytosol)
   Genes: ECIAI1_4250

Genes: ECIAI1_0735, ECIAI1_3898, ECIAI1_1925, ECIAI1_4250